Cardiolipin Biosynthesis CL(8:0/8:0/12:0/i-14:0) (SMP0288371)

Organism: Homo sapiens
Category: Metabolite Pathway / Metabolic

Description
Cardiolipin (CL) is an important component of the inner mitochondrial membrane where it constitutes about 20% of the total lipid composition. It is essential for the optimal function of numerous enzymes that are involved in mitochondrial energy metabolism (Wikipedia). Cardiolipin biosynthesis occurs mainly in the mitochondria, but there also exists an alternative synthesis route for CDP-diacylglycerol that takes place in the endoplasmic reticulum. This second route may supplement this pathway. All membrane-localized enzymes are coloured dark green in the image. First, dihydroxyacetone phosphate (or glycerone phosphate) from glycolysis is used by the cytosolic enzyme glycerol-3-phosphate dehydrogenase [NAD(+)] to synthesize sn-glycerol 3-phosphate. Second, the mitochondrial outer membrane enzyme glycerol-3-phosphate acyltransferase esterifies an acyl-group to the sn-1 position of sn-glycerol 3-phosphate to form 1-acyl-sn-glycerol 3-phosphate (lysophosphatidic acid or LPA). Third, the enzyme 1-acyl-sn-glycerol-3-phosphate acyltransferase converts LPA into phosphatidic acid (PA or 1,2-diacyl-sn-glycerol 3-phosphate) by esterifying an acyl-group to the sn-2 position of the glycerol backbone. PA is then transferred to the inner mitochondrial membrane to continue cardiolipin synthesis. Fourth, magnesium-dependent phosphatidate cytidylyltransferase catalyzes the conversion of PA into CDP-diacylglycerol. Fifth, CDP-diacylglycerol--glycerol-3-phosphate 3-phosphatidyltransferase synthesizes phosphatidylglycerophosphate (PGP). Sixth, phosphatidylglycerophosphatase and protein-tyrosine phosphatase dephosphorylates PGP to form phosphatidylglycerol (PG). Last, cardiolipin synthase catalyzes the synthesis of cardiolipin by transferring a phosphatidyl group from a second CDP-diacylglycerol to PG. It requires a divalent metal cation cofactor.

Reactions among these elements
1. Dihydroxyacetone phosphate + NADH => Glycerol 3-phosphate + NAD; enzyme: Glycerol-3-phosphate dehydrogenase [NAD(+)], cytoplasmic (GPD1)
2. Octanoyl-CoA + Glycerol 3-phosphate => Coenzyme A + LysoPA(8:0/0:0); enzyme: Glycerol-3-phosphate acyltransferase (GPAM)
3. LysoPA(8:0/0:0) + Octanoyl-CoA => Coenzyme A + PA(8:0/8:0); enzyme: 1-Acyl-sn-glycerol-3-phosphate acyltransferase epsilon

Proteins
Glycerol-3-phosphate dehydrogenase [NAD(+)], cytoplasmic (GPD1, P21695); 1-Acyl-sn-glycerol-3-phosphate acyltransferase epsilon (AGPAT5, Q9NUQ2); Phosphatidate cytidylyltransferase 2 (CDS2, O95674); CDP-diacylglycerol--glycerol-3-phosphate 3-phosphatidyltransferase, mitochondrial (PGS1, Q32NB8); Phosphatidylglycerophosphatase and protein-tyrosine phosphatase 1 (PTPMT1, Q8WUK0); Cardiolipin synthase (CRLS1, Q9UJA2)

Metabolites
Cytidine monophosphate; Cytidine triphosphate; Dihydroxyacetone phosphate; Glycerol 3-phosphate; LysoPA(8:0/0:0); NAD; NADH; Octanoyl-CoA; PA(8:0/8:0); PG(16:0/16:0)

References
PMID 16678169, PMID 21173190, PMID 22409430, PMID 16460752, PMID 24549054, PMID 7772607, PMID 14702039, PMID 17974005